Tryptophan metabolism in an organism or community that the file does not name
Subsystem of Empty model structure (qLSLab/integrate), a genome-scale metabolic model of an organism or community that the file does not name. It holds 13 reactions and 9 genes.
The model file names no subsystems; reactions are grouped by the subsystem or pathway that their identifiers have in BiGG, VMH, KEGG or MetaCyc, so a group may be only a fragment of its pathway.

- 3hydroxybutanoylCoAm + NADm => acetoAcCoAm + Hm + NADHm in the mitochondrium. 3-Hydroxybutanoyl-CoA:NAD+ oxidoreductase, mitochondria (EC 1.1.1.35), no gene assigned.
- acetoAcCoAm + CoAm => 2 acetylCoAm in the mitochondrium. mACAT_backward (EC 2.3.1.9), encoded by G_ENSG00000075239 or (G_ENSG00000084754 and G_ENSG00000138029).
- FADm + glutarylCoAm + Hm => crotonylCoAm + CO2m + FADH2m in the mitochondrium. Glutaryl-CoA dehydrogenase (mitochondria) (EC 1.3.8.6, 1.3.99.7), encoded by G_ENSG00000105607.
- O2c + tryptophanc => NformylLkynureninec in the cytosol. L Tryptophanoxygen 2 3 oxidoreductase  decyclizing (EC 1.13.11.11, 1.13.11.52), no gene assigned.
- NformylLkynureninec + H2Oc => Lkynureninec + formatec + Hc in the cytosol. N Formyl L kynurenine amidohydrolase (EC 3.5.1.9), no gene assigned.
- Lkynureninec + H2Oc => alaninec + anthc + Hc in the cytosol. Kynureninase (EC 3.7.1.3), encoded by G_ENSG00000115919.
- Lkynureninec + Hc + NADPHc + O2c => H2Oc + 3hydroxyLkynureninec + NADPc in the cytosol. Kynurenine 3 monooxygenase (EC 1.14.13.9), encoded by G_ENSG00000117009.
- H2Oc + 3hydroxyLkynureninec => 3hydroxyanthranilatec + alaninec in the cytosol. 3 Hydroxy L kynurenine hydrolase (EC 3.7.1.3), encoded by G_ENSG00000115919.
- 3hydroxyanthranilatec + O2c => cmusac + Hc in the cytosol. 3 hydroxyanthranilate 3 4 dioxygenase (EC 1.13.11.6), encoded by G_ENSG00000162882.
- cmusac + Hc => 2aminomuconate6semialdehydec + CO2c in the cytosol. Picolinic acid decarboxylase (EC 4.1.1.45), encoded by G_ENSG00000153086.
- 2aminomuconate6semialdehydec + H2Oc + NADc => 2aminomuconatec + 2 Hc + NADHc in the cytosol. AM6SADH (EC 1.2.1.32), no gene assigned.
- 2aminomuconatec + H2Oc + Hc + NADPHc => 2oxoadipatec + NADPc + NH3c in the cytosol. 2-aminomuconate reductase (EC 1.5.1.-), no gene assigned.
- 2oxoadipatec [cytosol] + AKGm [mitochondrium] => 2oxoadipatem [mitochondrium] + AKGc [cytosol]. Transport2Oxoadp, encoded by G_ENSG00000183032.

Genes: G_ENSG00000105607, G_ENSG00000115919, G_ENSG00000117009, G_ENSG00000162882, G_ENSG00000153086, G_ENSG00000183032, G_ENSG00000075239, G_ENSG00000084754, G_ENSG00000138029